Organism: Bos taurus
Category: Metabolic
Propagated by homology from PW042595

Summary
A triglyceride (TG, triacylglycerol, TAG, or triacylglyceride) is an ester derived from glycerol and three fatty acids. Triglycerides are the main constituents of body fat in humans and other animals, as well as vegetable fat. They are also present in the blood to enable the bidirectional transference of adipose fat and blood glucose from the liver, and are a major component of human skin oils. (Wikipedia) De novo biosynthesis of triglycerides is also known as the phosphatidic acid pathway, and it is mainly associated with the liver and adipose tissue. All membrane-localized enzymes are coloured dark green in the image. First, dihydroxyacetone phosphate (or glycerone phosphate) from glycolysis is used by the cytosolic enzyme glycerol-3-phosphate dehydrogenase [NAD(+)] to synthesize sn-glycerol 3-phosphate. Second, the mitochondrial outer membrane enzyme glycerol-3-phosphate acyltransferase esterifies an acyl-group to the sn-1 position of sn-glycerol 3-phosphate to form 1-acyl-sn-glycerol 3-phosphate (lysophosphatidic acid or LPA). The next three steps are localized to the endoplasmic reticulum membrane. The enzyme 1-acyl-sn-glycerol-3-phosphate acyltransferase converts LPA into phosphatidic acid (1,2-diacyl-sn-glycerol 3-phosphate) by esterifying an acyl-group to the sn-2 position of the glycerol backbone. Next, magnesium-dependent phosphatidate phosphatase catalyzes the conversion of phosphatidic acid into diacylglycerol. Last, the enzyme diacylglycerol O-acyltransferase synthesizes triacylglycerol from diacylglycerol and a fatty acyl-CoA.

Proteins
Glycerol-3-phosphate dehydrogenase [NAD(+)], cytoplasmic (GPD1, Q5EA88)

Metabolites
Coenzyme A; DG(i-22:0/14:0/0:0); Dihydroxyacetone phosphate; Glycerol 3-phosphate; Hydrogen Ion; Isodocosanoyl-CoA; Isononadecanoyl-CoA; LysoPA(i-22:0/0:0); NAD; NADH; PA(i-22:0/14:0); Phosphate; Tetradecanoyl-CoA ; TG(i-22:0/14:0/i-19:0); Water

Reactions among these elements
1. Dihydroxyacetone phosphate + NADH => Glycerol 3-phosphate + NAD; catalyst: Glycerol-3-phosphate dehydrogenase [NAD(+)], cytoplasmic (GPD1)
2. Isodocosanoyl-CoA + Glycerol 3-phosphate => Coenzyme A + LysoPA(i-22:0/0:0); catalyst: Glycerol-3-phosphate acyltransferase (GNPAT)
3. LysoPA(i-22:0/0:0) + Tetradecanoyl-CoA  => Coenzyme A + PA(i-22:0/14:0); catalyst: 1-Acyl-sn-glycerol-3-phosphate acyltransferase (AGPAT1)
4. PA(i-22:0/14:0) + Water => DG(i-22:0/14:0/0:0) + Phosphate; catalyst: Phosphatidate phosphatase
5. DG(i-22:0/14:0/0:0) + Isononadecanoyl-CoA => TG(i-22:0/14:0/i-19:0) + Coenzyme A; catalyst: Diacylglycerol O-acyltransferase

Pathway: De Novo Triacylglycerol Biosynthesis TG(i-22:0/14:0/i-19:0) (PW166770)